# Two-component system - Pseudomonas alvandae B21-020
KEGG pathway pcas02020
Organism: Pseudomonas alvandae B21-020 (Prokaryotes > Bacteria > other Gammaproteobacteria > Pseudomonas)
Projected from a reference pathway through KEGG orthologs, so not all of it need apply to this organism.
Class: Environmental Information Processing > Signal transduction

## Interactions and regulation (reference wiring, genes placed by orthology)
Orthophosphate is linked to phoR (relation type not given).
phoR activates phoB by phosphorylation.
Nitrate/Nitrite is linked to LOY40_13895 [narX] (relation type not given).
LOY40_13895 [narX] activates narL by phosphorylation.
narL induces expression of LOY40_13910 [narG], narH, narJ and narI.
Magnesium cation is linked to LOY40_06860 [phoQ] (relation type not given).
LOY40_06860 [phoQ] activates LOY40_06855 [phoP] by phosphorylation.
Polymyxin B is linked to LOY40_06860 [phoQ] (relation type not given).
Potassium cation is linked to LOY40_01470 [envZ] (relation type not given).
LOY40_01470 [envZ] activates ompR by phosphorylation.
LOY40_06835 [rstB] activates LOY40_06830 [rstA] by phosphorylation.
creC activates creB by phosphorylation.
LOY40_06420 [cpxR] induces expression of LOY40_21660 [degP].
csrA induces expression of LOY40_06935 [barA].
LOY40_06935 [barA] activates uvrY/LOY40_14675 [uvrY] by phosphorylation.
Copper is linked to LOY40_14485 [cusS]/LOY40_05105 [cusS]/LOY40_09420 [cusS] (relation type not given).
LOY40_14485 [cusS]/LOY40_05105 [cusS]/LOY40_09420 [cusS] activates LOY40_14490 [cusR]/LOY40_05110 [cusR]/LOY40_09425 [cusR] by phosphorylation.
LOY40_20085 [evgS]/LOY40_10030 [evgS] activates LOY40_06280 [evgA]/LOY40_20080 [evgA]/LOY40_10040 [evgA] by phosphorylation.
L-Noradrenaline/L-Adrenaline activates LOY40_13410 [qseC]/LOY40_19915 [qseC].
LOY40_13410 [qseC]/LOY40_19915 [qseC] activates LOY40_13405 [qseB]/LOY40_19920 [qseB] by phosphorylation.
LOY40_13405 [qseB]/LOY40_19920 [qseB] induces expression of LOY40_20945 [fliC], fliA and motA/LOY40_20775 [motA].
Potassium cation activates LOY40_20340 [kdpD].
LOY40_20340 [kdpD] activates LOY40_20335 [kdpE] by phosphorylation.
LOY40_20335 [kdpE] induces expression of kdpA, kdpB, kdpC and kdpF.
LOY40_21710 [tctE] activates LOY40_21715 [tctD] by phosphorylation.
LOY40_21715 [tctD] induces expression of LOY40_21730 [tctA]/LOY40_29150 [tctA], LOY40_21725 [tctB]/LOY40_29155 [tctB] and LOY40_21720 [tctC]/LOY40_29160 [tctC].
Nitrogen is linked to glnL (relation type not given).
glnL activates ntrC by phosphorylation.
ntrC induces expression of glnA group (glnA, LOY40_06765 [glnA], LOY40_21545 [glnA], LOY40_27760 [glnA], LOY40_27770 [glnA]).
Succinate/(S)-Malate/L-Aspartate is linked to LOY40_01580 [dctB]/LOY40_05755 [dctB] (relation type not given).
LOY40_01580 [dctB]/LOY40_05755 [dctB] activates LOY40_01575 [dctD]/LOY40_05750 [dctD] by phosphorylation.
LOY40_01575 [dctD]/LOY40_05750 [dctD] induces expression of dctA/LOY40_06870 [dctA].
LOY40_24715 [pilS] activates the complex of LOY40_24720 [pilR] + LOY40_04405 [rpoN] by phosphorylation.
The complex of LOY40_24720 [pilR] + LOY40_04405 [rpoN] induces expression of LOY40_24595 [pilA].
LOY40_00220 [kinB] activates algB by phosphorylation.
algB induces expression of LOY40_05230 [algD].
L-Noradrenaline/L-Adrenaline is linked to LOY40_13410 [qseC]/LOY40_19915 [qseC] (relation type not given).
The complex of LOY40_27240 [pilJ] + LOY40_27235 [chpA] + LOY40_27245 [pilI] activates LOY40_27255 [pilG] and pilH by phosphorylation.
The complex of LOY40_20785 [cheA]/LOY40_11160 [cheA] + LOY40_09240 [aer] group (LOY40_09240 [aer], LOY40_01705 [mcp], LOY40_02020 [mcp], LOY40_02135 [mcp], LOY40_02140 [mcp], LOY40_02545 [mcp], LOY40_13950 [mcp], LOY40_15570 [mcp], LOY40_03735 [mcp], LOY40_04105 [mcp], LOY40_16065 [mcp], LOY40_17620 [mcp], LOY40_17640 [mcp], LOY40_18225 [mcp], LOY40_06500 [mcp], LOY40_18665 [mcp], LOY40_18840 [mcp], LOY40_19705 [mcp], LOY40_21585 [mcp], LOY40_24240 [mcp], LOY40_24665 [mcp], LOY40_28275 [mcp], LOY40_10775 [mcp], LOY40_01025 [mcp], LOY40_11155 [mcp], LOY40_11175 [mcp], LOY40_11535 [mcp], LOY40_12155 [mcp], LOY40_12720 [mcp], LOY40_12910 [mcp]) + LOY40_20755 [cheW]/LOY40_20760 [cheW]/LOY40_11150 [cheW] activates LOY40_20795 [cheY]/LOY40_11170 [cheY], LOY40_20780 [cheB] group (LOY40_20780 [cheB], LOY40_11135 [cheB], LOY40_13050 [cheB], LOY40_15385 [cheBR]) and LOY40_04745 [cheV]/LOY40_06795 [cheV]/LOY40_19985 [cheV] by phosphorylation.
LOY40_20780 [cheB] group inhibits LOY40_09240 [aer] group by demethylation.
cheR group (cheR, LOY40_11145 [cheR], LOY40_13045 [cheR], LOY40_15385 [cheBR]) activates LOY40_09240 [aer] group by methylation.
The complex of LOY40_23370 [wspA] + LOY40_23365 [wspB]/LOY40_23355 [wspD] + LOY40_23350 [wspE] activates LOY40_23340 [wspR] and LOY40_23345 [wspF] by phosphorylation.
LOY40_23345 [wspF] inhibits LOY40_23370 [wspA] by demethylation.
LOY40_23340 [wspR] is linked to 3',5'-Cyclic diGMP (relation type not given).
LOY40_23360 [wspC] activates LOY40_23370 [wspA] by methylation.
LOY40_28155 [algR] induces expression of LOY40_05230 [algD].
LOY40_20920 [flrA] induces expression of LOY40_20915 [flrB].
LOY40_20915 [flrB] activates fleR by phosphorylation.
LOY40_04405 [rpoN] induces expression of LOY40_20915 [flrB].
LOY40_04405 [rpoN] induces expression of LOY40_06160 [aauS].
LOY40_06160 [aauS] activates LOY40_06155 [aauR] by phosphorylation.
LOY40_06155 [aauR] induces expression of LOY40_06165 [gltL], LOY40_06170 [gltK], LOY40_06175 [gltJ] and LOY40_06180 [gltI].
L-Glutamate is linked to LOY40_06160 [aauS] (relation type not given).
LOY40_04260 [regB] activates LOY40_04265 [regA] by phosphorylation.
LOY40_04265 [regA] induces expression of LOY40_13770 [CYC]/LOY40_22095 [CYC], petA, LOY40_04965 [CYTB], LOY40_04970 [CYC1], ccoN, ccoO, LOY40_09200 [ccoQ]/LOY40_09220 [ccoQ], ccoP, LOY40_24965 [cydA] and cydB.
LOY40_20105 [sagS] activates LOY40_20865 [hptB] by phosphorylation.
LOY40_20865 [hptB] activates LOY40_20870 [hsbR] by phosphorylation.
LOY40_20870 [hsbR] inhibits LOY40_20875 [hsbA] by phosphorylation.
LOY40_20875 [hsbA] inhibits flgM.
flgM inhibits fliA.
LOY40_07925 [two-component system, sensor histidine kinase] activates LOY40_20865 [hptB] by phosphorylation.
LOY40_14715 [two-component system, sensor histidine kinase] activates LOY40_20865 [hptB] by phosphorylation.

## Genes
phoR (LOY40_28745): phosphate regulon sensor histidine kinase PhoR [K07636; EC 2.7.13.3]
phoB (LOY40_28740): phosphate regulon transcriptional regulator PhoB [K07657]
LOY40_04135: alkaline phosphatase D family protein [K01113; EC 3.1.3.1]
LOY40_02615: alkaline phosphatase family protein [K01113; EC 3.1.3.1]
LOY40_19190: phosphate ABC transporter substrate-binding/OmpA family protein [K02040]
LOY40_28785: phosphate ABC transporter substrate-binding protein PstS [K02040]
LOY40_06860: ATP-binding protein [K07637; EC 2.7.13.3]
LOY40_06855: response regulator [K07660]
LOY40_01470: ATP-binding protein [K07638; EC 2.7.13.3]
ompR (LOY40_01465): two-component system response regulator OmpR [K07659]
LOY40_06420: response regulator transcription factor [K07662]
LOY40_06835: ATP-binding protein [K07639; EC 2.7.13.3]
LOY40_06830: response regulator transcription factor [K07661]
LOY40_21660: DegQ family serine endoprotease [K04771; EC 3.4.21.107]
creC (LOY40_26715): two-component system sensor histidine kinase CreC [K07641; EC 2.7.13.3]
creB (LOY40_26720): two-component system response regulator CreB [K07663]
LOY40_12275: MdtA/MuxA family multidrug efflux RND transporter periplasmic adaptor subunit [K07799]
LOY40_12280: MdtB/MuxB family multidrug efflux RND transporter permease subunit [K07788]
LOY40_12285: efflux RND transporter permease subunit [K07789]
LOY40_14485: heavy metal sensor histidine kinase [K07644; EC 2.7.13.3]
LOY40_05105: heavy metal sensor histidine kinase [K07644; EC 2.7.13.3]
LOY40_09420: heavy metal sensor histidine kinase [K07644; EC 2.7.13.3]
LOY40_14490: heavy metal response regulator transcription factor [K07665]
LOY40_05110: heavy metal response regulator transcription factor [K07665]
LOY40_09425: heavy metal response regulator transcription factor [K07665]
LOY40_13410: ATP-binding protein [K07645; EC 2.7.13.3]
LOY40_19915: ATP-binding protein [K07645; EC 2.7.13.3]
LOY40_13405: response regulator [K07666]
LOY40_19920: response regulator [K07666]
LOY40_20945: flagellin domain-containing protein [K02406]
fliA (LOY40_20800): RNA polymerase sigma factor FliA [K02405]
motA (LOY40_02865): flagellar motor stator protein MotA [K02556]
LOY40_20775: flagellar motor protein [K02556]
LOY40_20340: sensor histidine kinase KdpD [K07646; EC 2.7.13.3]
LOY40_20335: response regulator [K07667]
kdpA (LOY40_20355): potassium-transporting ATPase subunit KdpA [K01546]
kdpB (LOY40_20350): potassium-transporting ATPase subunit KdpB [K01547; EC 7.2.2.6]
kdpC (LOY40_20345): potassium-transporting ATPase subunit KdpC [K01548]
kdpF (LOY40_20360): K(+)-transporting ATPase subunit F [K01545]
LOY40_21710: sensor histidine kinase N-terminal domain-containing protein [K07649; EC 2.7.13.3]
LOY40_21715: response regulator [K07774]
LOY40_21730: tripartite tricarboxylate transporter permease [K07793]
LOY40_29150: tripartite tricarboxylate transporter permease [K07793]
LOY40_21725: tripartite tricarboxylate transporter TctB family protein [K07794]
LOY40_29155: tripartite tricarboxylate transporter TctB family protein [K07794]
LOY40_21720: tripartite tricarboxylate transporter substrate binding protein [K07795]
LOY40_29160: tripartite tricarboxylate transporter substrate binding protein [K07795]
LOY40_00480: COX15/CtaA family protein [K02259; EC 1.17.99.9]
dnaA (LOY40_00005): chromosomal replication initiator protein DnaA [K02313]
mprF (LOY40_22680): bifunctional lysylphosphatidylglycerol flippase/synthetase MprF [K14205; EC 2.3.2.3]
LOY40_05950: OprD family porin [K18093; EC 3.4.21.-]
LOY40_13345: OprD family porin [K18093; EC 3.4.21.-]
LOY40_28155: LytTR family DNA-binding domain-containing protein [K08083]
LOY40_05230: UDP-glucose/GDP-mannose dehydrogenase family protein [K00066; EC 1.1.1.132]
LOY40_13895: histidine kinase [K07673; EC 2.7.13.3]
narL (LOY40_13890): two-component system response regulator NarL [K07684]
LOY40_13910: nitrate reductase subunit alpha [K00370; EC 1.7.5.1, 1.7.99.-]
narH (LOY40_13915): nitrate reductase subunit beta [K00371; EC 1.7.5.1, 1.7.99.-]
narI (LOY40_13925): respiratory nitrate reductase subunit gamma [K00374; EC 1.7.5.1, 1.7.99.-]
narJ (LOY40_13920): nitrate reductase molybdenum cofactor assembly chaperone [K00373]
LOY40_14680: histidine kinase [K07675; EC 2.7.13.3]
LOY40_06935: response regulator [K07678; EC 2.7.13.3]
uvrY (LOY40_18160): UvrY/SirA/GacA family response regulator transcription factor [K07689]
LOY40_14675: response regulator transcription factor [K07689]
csrA (LOY40_06715): carbon storage regulator CsrA [K03563]
csrA (LOY40_19120): carbon storage regulator CsrA [K03563]
csrA (LOY40_20660): carbon storage regulator CsrA [K03563]
LOY40_20085: transporter substrate-binding domain-containing protein [K07679; EC 2.7.13.3]
LOY40_10030: transporter substrate-binding domain-containing protein [K07679; EC 2.7.13.3]
LOY40_06280: response regulator transcription factor [K07690]
LOY40_20080: response regulator transcription factor [K07690]
LOY40_10040: response regulator transcription factor [K07690]
LOY40_10385: beta-lactamase [K01467; EC 3.5.2.6]
LOY40_08050: Flp family type IVb pilin [K02651]
LOY40_08055: Flp family type IVb pilin [K02651]
cpaB (LOY40_08070): Flp pilus assembly protein CpaB [K02279]
LOY40_08125: type II and III secretion system protein family protein [K02280]
LOY40_08090: AAA family ATPase [K02282]
LOY40_08095: CpaF family protein [K02283; EC 7.4.2.8]
LOY40_08100: type II secretion system F family protein [K12510]
LOY40_08105: type II secretion system F family protein [K12511]
LOY40_08120: tetratricopeptide repeat protein [K27079]
LOY40_23130: [protein-PII] uridylyltransferase [K00990; EC 2.7.7.59]
glnL (LOY40_01955): nitrogen regulation protein NR(II) [K07708; EC 2.7.13.3]
ntrC (LOY40_01950): nitrogen regulation protein NR(I) [K07712]
glnA (LOY40_01975): type I glutamate--ammonia ligase [K01915; EC 6.3.1.2]
LOY40_06765: glutamine synthetase family protein [K01915; EC 6.3.1.2]
LOY40_21545: glutamine synthetase family protein [K01915; EC 6.3.1.2]
LOY40_27760: glutamine synthetase family protein [K01915; EC 6.3.1.2]
LOY40_27770: glutamine synthetase family protein [K01915; EC 6.3.1.2]
LOY40_24530: sigma-54 dependent transcriptional regulator [K07713]
LOY40_24325: TIGR00366 family protein [K02106]
LOY40_14175: acetyl-CoA C-acyltransferase [K00626; EC 2.3.1.9]
LOY40_03490: acetyl-CoA C-acetyltransferase [K00626; EC 2.3.1.9]
LOY40_08505: acetyl-CoA C-acetyltransferase [K00626; EC 2.3.1.9]
LOY40_10450: acetyl-CoA C-acetyltransferase [K00626; EC 2.3.1.9]
LOY40_01580: ATP-binding protein [K10125; EC 2.7.13.3]
LOY40_05755: ATP-binding protein [K10125; EC 2.7.13.3]
LOY40_01575: sigma-54 dependent transcriptional regulator [K10126]
LOY40_05750: sigma-54 dependent transcriptional regulator [K10126]
dctA (LOY40_03825): C4-dicarboxylate transporter DctA [K11103]
LOY40_06870: dicarboxylate/amino acid:cation symporter [K11103]
LOY40_24715: ATP-binding protein [K02668; EC 2.7.13.3]
LOY40_24720: sigma-54 dependent transcriptional regulator [K02667]
LOY40_04405: RNA polymerase factor sigma-54 [K03092]
LOY40_24595: pilin [K02650]
LOY40_00220: ATP-binding protein [K11383; EC 2.7.13.3]
algB (LOY40_00225): sigma-54-dependent response regulator transcription factor AlgB [K11384]
cheR (LOY40_06800): protein-glutamate O-methyltransferase CheR [K00575; EC 2.1.1.80]
LOY40_11145: protein-glutamate O-methyltransferase CheR [K00575; EC 2.1.1.80]
LOY40_13045: protein-glutamate O-methyltransferase CheR [K00575; EC 2.1.1.80]
LOY40_15385: PAS domain S-box protein [K13924; EC 2.1.1.80, 3.1.1.61]
LOY40_01705: methyl-accepting chemotaxis protein [K03406]
LOY40_02020: methyl-accepting chemotaxis protein [K03406]
LOY40_02135: methyl-accepting chemotaxis protein [K03406]
LOY40_02140: methyl-accepting chemotaxis protein [K03406]
LOY40_02545: methyl-accepting chemotaxis protein [K03406]
LOY40_13950: methyl-accepting chemotaxis protein [K03406]
LOY40_15570: PAS domain-containing methyl-accepting chemotaxis protein [K03406]
LOY40_03735: methyl-accepting chemotaxis protein [K03406]
LOY40_04105: methyl-accepting chemotaxis protein [K03406]
LOY40_16065: methyl-accepting chemotaxis protein [K03406]
LOY40_17620: methyl-accepting chemotaxis protein [K03406]
LOY40_17640: methyl-accepting chemotaxis protein [K03406]
LOY40_18225: methyl-accepting chemotaxis protein [K03406]
LOY40_06500: methyl-accepting chemotaxis protein [K03406]
LOY40_18665: methyl-accepting chemotaxis protein [K03406]
LOY40_18840: methyl-accepting chemotaxis protein [K03406]
LOY40_19705: methyl-accepting chemotaxis protein [K03406]
LOY40_21585: methyl-accepting chemotaxis protein [K03406]
LOY40_24240: methyl-accepting chemotaxis protein [K03406]
LOY40_24665: methyl-accepting chemotaxis protein [K03406]
LOY40_28275: methyl-accepting chemotaxis protein [K03406]
LOY40_10775: methyl-accepting chemotaxis protein [K03406]
LOY40_01025: methyl-accepting chemotaxis protein [K03406]
LOY40_11155: methyl-accepting chemotaxis protein [K03406]
LOY40_11175: methyl-accepting chemotaxis protein [K03406]
LOY40_11535: methyl-accepting chemotaxis protein [K03406]
LOY40_12155: methyl-accepting chemotaxis protein [K03406]
LOY40_12720: methyl-accepting chemotaxis protein [K03406]
LOY40_12910: methyl-accepting chemotaxis protein [K03406]
LOY40_09240: methyl-accepting chemotaxis protein [K03776]
LOY40_20755: chemotaxis protein CheW [K03408]
LOY40_20760: chemotaxis protein CheW [K03408]
LOY40_11150: chemotaxis protein CheW [K03408]
LOY40_20785: chemotaxis protein CheA [K03407; EC 2.7.13.3]
LOY40_11160: chemotaxis protein CheA [K03407; EC 2.7.13.3]
LOY40_20795: chemotaxis response regulator CheY [K03413]
LOY40_11170: response regulator [K03413]
LOY40_20780: chemotaxis response regulator protein-glutamate methylesterase [K03412; EC 3.1.1.61, 3.5.1.44]
LOY40_11135: chemotaxis response regulator protein-glutamate methylesterase [K03412; EC 3.1.1.61, 3.5.1.44]
LOY40_13050: chemotaxis protein CheB [K03412; EC 3.1.1.61, 3.5.1.44]
LOY40_04745: chemotaxis protein [K03415]
LOY40_06795: chemotaxis protein CheV [K03415]
LOY40_19985: chemotaxis protein CheV [K03415]
LOY40_27240: methyl-accepting chemotaxis protein [K02660]
LOY40_27245: chemotaxis protein CheW [K02659]
LOY40_27235: Hpt domain-containing protein [K06596]
LOY40_27255: response regulator [K02657]
pilH (LOY40_27250): twitching motility response regulator PilH [K02658]
LOY40_27230: chemotaxis protein CheW [K06598]
LOY40_23360: chemotaxis protein CheR [K13486]
LOY40_23370: methyl-accepting chemotaxis protein [K13487]
LOY40_23365: chemotaxis protein CheW [K13488]
LOY40_23355: chemotaxis protein CheW [K13489]
LOY40_23350: hybrid sensor histidine kinase/response regulator [K13490]
LOY40_23345: chemotaxis response regulator protein-glutamate methylesterase [K13491; EC 3.1.1.61]
LOY40_23340: PleD family two-component system response regulator [K11444; EC 2.7.7.65]
LOY40_13060: response regulator [K13589]
LOY40_23925: TRAP transporter substrate-binding protein [K11688]
dctP (LOY40_23930): C4-dicarboxylate TRAP substrate-binding protein DctP [K11688]
LOY40_23935: TRAP transporter small permease [K11689]
dctM (LOY40_23940): C4-dicarboxylate TRAP transporter large permease protein DctM [K11690]
LOY40_20920: sigma-54 dependent transcriptional regulator [K10941]
LOY40_20915: ATP-binding protein [K10942; EC 2.7.13.3]
fleR (LOY40_20910): sigma-54-dependent response regulator transcription factor FleR [K10943]
LOY40_06160: sensor histidine kinase [K17060; EC 2.7.13.3]
LOY40_06155: sigma-54 dependent transcriptional regulator [K17061]
LOY40_06165: amino acid ABC transporter ATP-binding protein [K10004; EC 7.4.2.1]
LOY40_06170: ABC transporter permease subunit [K10002]
LOY40_06175: amino acid ABC transporter permease [K10003]
LOY40_06180: glutamate/aspartate ABC transporter substrate-binding protein [K10001]
crp (LOY40_26220): cAMP-activated global transcriptional regulator CRP [K10914]
LOY40_00990: Crp/Fnr family transcriptional regulator [K10914]
LOY40_21470: cyclic nucleotide-binding domain-containing protein [K10914]
glsB (LOY40_10540): glutaminase B [K01425; EC 3.5.1.2]
LOY40_04260: ATP-binding protein [K15011; EC 2.7.13.3]
LOY40_04265: response regulator transcription factor [K15012]
petA (LOY40_04960): ubiquinol-cytochrome c reductase iron-sulfur subunit [K00411; EC 7.1.1.8]
LOY40_04965: cytochrome bc complex cytochrome b subunit [K00412]
LOY40_04970: cytochrome c1 [K00413]
LOY40_13770: c-type cytochrome [K08738]
LOY40_22095: cache domain-containing protein [K08738]
ccoN (LOY40_09210): cytochrome-c oxidase, cbb3-type subunit I [K00404; EC 7.1.1.9]
ccoN (LOY40_09230): cytochrome-c oxidase, cbb3-type subunit I [K00404; EC 7.1.1.9]
ccoO (LOY40_09205): cytochrome-c oxidase, cbb3-type subunit II [K00405]
ccoO (LOY40_09225): cytochrome-c oxidase, cbb3-type subunit II [K00405]
LOY40_09200: CcoQ/FixQ family Cbb3-type cytochrome c oxidase assembly chaperone [K00407]
LOY40_09220: cbb3-type cytochrome c oxidase subunit 3 [K00407]
ccoP (LOY40_09195): cytochrome-c oxidase, cbb3-type subunit III [K00406]
ccoP (LOY40_09215): cytochrome-c oxidase, cbb3-type subunit III [K00406]
LOY40_24965: cytochrome ubiquinol oxidase subunit I [K00425; EC 7.1.1.7]
cydB (LOY40_24960): cytochrome d ubiquinol oxidase subunit II [K00426; EC 7.1.1.7]
LOY40_02770: TolC family outer membrane protein [K12340]
LOY40_15440: TolC family outer membrane protein [K12340]
LOY40_17310: TolC family protein [K12340]
LOY40_13210: TolC family protein [K12340]
LOY40_19275: polysaccharide biosynthesis/export family protein [K01991]
LOY40_08190: low molecular weight phosphotyrosine protein phosphatase [K25307; EC 3.1.3.48]
wecB (LOY40_16540): UDP-N-acetylglucosamine 2-epimerase (non-hydrolyzing) [K01791; EC 5.1.3.14]
LOY40_17075: GNAT family N-acetyltransferase [K13061; EC 2.3.1.184]
LOY40_26675: RNA polymerase sigma factor [K23514]
LOY40_15015: sigma-70 family RNA polymerase sigma factor [K23514]
LOY40_17020: sigma-70 family RNA polymerase sigma factor [K23514]
LOY40_01020: sigma-70 family RNA polymerase sigma factor [K23514]
LOY40_10560: sigma-70 family RNA polymerase sigma factor [K23514]
LOY40_15010: FecR domain-containing protein [K07165]
LOY40_17015: FecR domain-containing protein [K07165]
LOY40_19775: FecR family protein [K07165]
LOY40_26680: FecR family protein [K07165]
fecR (LOY40_10565): fec operon regulator FecR [K07165]
LOY40_01015: FecR family protein [K07165]
LOY40_12765: FecR family protein [K07165]
LOY40_22350: FecR domain-containing protein [K07165]
LOY40_20105: response regulator [K20973; EC 2.7.13.3]
LOY40_07925: ATP-binding protein [K20974; EC 2.7.13.3]
LOY40_14715: PAS-domain containing protein [K20975; EC 2.7.13.3]
LOY40_20865: Hpt domain-containing protein [K20976]
LOY40_20870: SpoIIE family protein phosphatase [K20977]
LOY40_20875: STAS domain-containing protein [K20978]
flgM (LOY40_06785): flagellar biosynthesis anti-sigma factor FlgM [K02398]
